A KEGG organism pathway
Organism: Arcanobacterium wilhelmae (Prokaryotes > Bacteria > Actinomycetota > Arcanobacterium)
Genes are placed on KEGG's reference pathway by orthology. The organism may not use every step.

Reactions
  Hydrogen sulfide => L-Cysteine. O-Acetyl-L-serine + Hydrogen sulfide <=> L-Cysteine + Acetate (R00897, EC 2.5.1.47). Catalysed by cysteine synthase: cysK (P8A24_06260).

Name of this pathway: Sulfur cycle - Arcanobacterium wilhelmae
KEGG pathway awl01320
Class: Pathway map

Modules complete in this genome
  Cysteine biosynthesis, serine => cysteine (M00021)
